Cardiolipin Biosynthesis CL(i-14:0/a-13:0/a-15:0/i-15:0)[rac] (PW573445)

Organism: Bos taurus
Category: Metabolic
Propagated by homology from PW364219

Description
Cardiolipin (CL) is an important component of the inner mitochondrial membrane where it constitutes about 20% of the total lipid composition. It is essential for the optimal function of numerous enzymes that are involved in mitochondrial energy metabolism (Wikipedia). Cardiolipin biosynthesis occurs mainly in the mitochondria, but there also exists an alternative synthesis route for CDP-diacylglycerol that takes place in the endoplasmic reticulum. This second route may supplement this pathway. All membrane-localized enzymes are coloured dark green in the image. First, dihydroxyacetone phosphate (or glycerone phosphate) from glycolysis is used by the cytosolic enzyme glycerol-3-phosphate dehydrogenase [NAD(+)] to synthesize sn-glycerol 3-phosphate. Second, the mitochondrial outer membrane enzyme glycerol-3-phosphate acyltransferase esterifies an acyl-group to the sn-1 position of sn-glycerol 3-phosphate to form 1-acyl-sn-glycerol 3-phosphate (lysophosphatidic acid or LPA). Third, the enzyme 1-acyl-sn-glycerol-3-phosphate acyltransferase converts LPA into phosphatidic acid (PA or 1,2-diacyl-sn-glycerol 3-phosphate) by esterifying an acyl-group to the sn-2 position of the glycerol backbone. PA is then transferred to the inner mitochondrial membrane to continue cardiolipin synthesis. Fourth, magnesium-dependent phosphatidate cytidylyltransferase catalyzes the conversion of PA into CDP-diacylglycerol. Fifth, CDP-diacylglycerol--glycerol-3-phosphate 3-phosphatidyltransferase synthesizes phosphatidylglycerophosphate (PGP). Sixth, phosphatidylglycerophosphatase and protein-tyrosine phosphatase dephosphorylates PGP to form phosphatidylglycerol (PG). Last, cardiolipin synthase catalyzes the synthesis of cardiolipin by transferring a phosphatidyl group from a second CDP-diacylglycerol to PG. It requires a divalent metal cation cofactor.

Reactions among these elements
1. Dihydroxyacetone phosphate + NADH => Glycerol 3-phosphate + NAD; enzyme: Glycerol-3-phosphate dehydrogenase [NAD(+)], cytoplasmic (GPD1)
2. Isotetradecanoyl-CoA + Glycerol 3-phosphate => Coenzyme A + LysoPA(i-14:0/0:0); enzyme: Glycerol-3-phosphate acyltransferase
3. LysoPA(i-14:0/0:0) + Anteisotridecanoyl-CoA => PA(i-14:0/a-13:0) + Coenzyme A; enzyme: 1-Acyl-sn-glycerol-3-phosphate acyltransferase epsilon
4. Cytidine triphosphate + PA(i-14:0/a-13:0) => Pyrophosphate + CDP-DG(i-14:0/a-13:0); enzyme: Phosphatidate cytidylyltransferase 2
5. CDP-DG(i-14:0/a-13:0) + Glycerol 3-phosphate => PGP(i-14:0/a-13:0) + Cytidine monophosphate; enzyme: CDP-diacylglycerol--glycerol-3-phosphate 3-phosphatidyltransferase, mitochondrial

Proteins
Glycerol-3-phosphate dehydrogenase [NAD(+)], cytoplasmic (GPD1, Q5EA88); Glycerol-3-phosphate dehydrogenase [NAD(+)], cytoplasmic (GPD1, Q2HJE6); Phosphatidate cytidylyltransferase 2 (CDS2, A0JNC1); CDP-diacylglycerol--glycerol-3-phosphate 3-phosphatidyltransferase, mitochondrial (PGS1, Q2KJ28); Glycerol-3-phosphate acyltransferase; 1-Acyl-sn-glycerol-3-phosphate acyltransferase epsilon; Phosphatidylglycerophosphatase and protein-tyrosine phosphatase 1; Cardiolipin synthase

Genes in the diagram
GPAM, AGPAT4, PTPMT1, CRLS1

Metabolites
Anteisotridecanoyl-CoA; CDP-DG(a-15:0/i-15:0); CDP-DG(i-14:0/a-13:0); Coenzyme A; Cytidine monophosphate; Cytidine triphosphate; Dihydroxyacetone phosphate; Glycerol 3-phosphate; Hydrogen Ion; Isotetradecanoyl-CoA; LysoPA(i-14:0/0:0); NAD; NADH; PA(i-14:0/a-13:0); PG(16:0/16:0); PGP(i-14:0/a-13:0); Phosphate; Pyrophosphate; Water